One subsystem of The Consensus Genome-Scale Metabolic Model of Yeast (hongzhonglu/digital_cell_course), a genome-scale metabolic model of Saccharomyces cerevisiae S288C: 10 reactions and 9 genes.

1. 4-amino-4-deoxychorismate synthase, EC 2.6.1.85
   chorismate + L-glutamine → 4-amino-4-deoxychorismate + L-glutamate  (cytoplasm)
   Genes: ABZ1

2. 4-aminobenzoate synthase, EC 4.1.3.38
   4-amino-4-deoxychorismate → 4-aminobenzoate + H+ + pyruvate  (cytoplasm)
   Genes: ABZ2

3. dihydrofolate synthase, EC 6.3.2.12
   7,8-dihydropteroate + ATP + L-glutamate → ADP + dihydrofolic acid + H+ + phosphate  (cytoplasm)
   Genes: FOL3
   Evidence: PMID 11731153
   Note: MetaNetX ID curated (PR #220)

4. dihydrofolate reductase, EC 1.5.1.3
   dihydrofolic acid + H+ + NADPH → NADP(+) + THF  (cytoplasm)
   Genes: DFR1

5. tetrahydrofolate:L-glutamate gamma-ligase (ADP-forming), EC 6.3.2.17
   ATP + L-glutamate + THF ⇌ 5,6,7,8-tetrahydrofolyl-L-glutamic acid + ADP + H+ + phosphate  (cytoplasm)
   Genes: RMA1 or MET7
   Evidence: PMID 10799479, 21190580
   Note: MetaNetX ID curated (PR #220)

6. dihydroneopterin aldolase, EC 2.5.1.15, 2.7.6.3, 4.1.2.25
   7,8-dihydroneopterin → 2-amino-6-(hydroxymethyl)-7,8-dihydropteridin-4-ol + glycolaldehyde  (mitochondrion)
   Genes: FOL1

7. dihydropteroate synthase, EC 2.5.1.15, 2.7.6.3, 4.1.2.25
   2-amino-6-(hydroxymethyl)-7,8-dihydropteridin-4-ol + 4-aminobenzoate → 7,8-dihydropteroate + H2O  (mitochondrion)
   Genes: FOL1
   Note: MetaNetX ID curated (PR #220)

8. GTP cyclohydrolase I, EC 3.5.4.16
   GTP + H2O → 7,8-dihydroneopterin 3'-triphosphate + formate + H+  (cytoplasm)
   Genes: FOL2

9. dihydroneopterin triphosphate pyrophosphatase
   7,8-dihydroneopterin 3'-triphosphate + H2O → 7,8-dihydroneopterin 3'-phosphate + diphosphate + H+  (cytoplasm)

10. dihydroneopterin monophosphate dephosphorylase, EC 3.6.-.-
   7,8-dihydroneopterin 3'-phosphate + H2O → 7,8-dihydroneopterin + phosphate  (cytoplasm)
   Genes: GET3
   Note: MetaNetX ID curated (PR #220)

Genes: ABZ1, ABZ2, DFR1, FOL3, FOL1, GET3, FOL2, RMA1, MET7

Subsystem: Folate biosynthesis